Model Exported from COBRA Toolbox (emilpaulitz/PCM): Metabolism of terpenoids and polyketides: Terpenoid backbone biosynthesis
Organism: an organism or community that the file does not name
12 reactions and 15 genes.

- Proton + Reduced nicotinamide adenine dinucleotide phosphate + 1-Deoxy-D-xylulose 5-phosphate <=> Nicotinamide adenine dinucleotide phosphate + 2-C-Methyl-D-erythritol 4-phosphate in the chloroplast. 1-deoxy-d-xylulose-5-phosphate reductoisomerase (EC 1.1.1.267), encoded by COBRAProtein502 [Naga_100955g2].
- Proton + Cytidine 5'-triphosphate + 2-C-Methyl-D-erythritol 4-phosphate <=> Diphosphate + 4-(Cytidine 5'-diphospho)-2-C-methyl-D-erythritol in the chloroplast. 2-c-methyl-d-erythritol 4-phosphate cytidylyltransferase (EC 2.7.7.60), encoded by COBRAProtein267 [Naga_100067g6]. KEGG R05633.
- Adenosine 5'-triphosphate + 4-(Cytidine 5'-diphospho)-2-C-methyl-D-erythritol => Proton + Adenosine 5'-diphosphate + 2-Phospho-4-(cytidine 5'-diphospho)-2-C-methyl-D-erythritol in the chloroplast. 4-(cytidine 5'-diphospho)-2-c-methyl-d-erythritol kinase (EC 2.7.1.148), encoded by COBRAProtein404 [Naga_100247g7]. KEGG R05634.
- 2-Phospho-4-(cytidine 5'-diphospho)-2-C-methyl-D-erythritol => Cytidine-5'-monophosphate + 2-C-Methyl-D-erythritol 2,4-cyclodiphosphate in the chloroplast. 2-c-methyl-d-erythritol 2,4-cyclodiphosphate synthase (EC 4.6.1.12), encoded by COBRAProtein450 [Naga_100484g5]. KEGG R05637.
- Proton + 2 Reduced ferredoxin + 2-C-Methyl-D-erythritol 2,4-cyclodiphosphate => 2 Oxidized ferredoxin + Water + 1-Hydroxy-2-methyl-2-butenyl 4-diphosphate in the chloroplast. (E)-4-hydroxy-3-methylbut-2-enyl-diphosphate synthase (EC 1.17.7.1), encoded by COBRAProtein564 [Naga_102438g1]. KEGG R08689.
- Proton + Reduced nicotinamide adenine dinucleotide phosphate + 1-Hydroxy-2-methyl-2-butenyl 4-diphosphate => Water + Nicotinamide adenine dinucleotide phosphate + Isopentenyl diphosphate in the chloroplast. isopentenyl-diphosphate:ferredoxin oxidoreductase, encoded by COBRAProtein282 [Naga_100079g5]. KEGG R05884.
- 2-Isopentenyl diphosphate <=> Isopentenyl diphosphate in the chloroplast. isopentenyl-diphosphate delta-isomerase (EC 5.3.3.2), encoded by COBRAProtein301 [Naga_100093g4] or COBRAProtein124 [Naga_100015g76]. KEGG R01123.
- Isopentenyl diphosphate + Farnesyl diphosphate => Diphosphate + Geranylgeranyl diphosphate in the chloroplast. geranylgeranyl diphosphate synthase (EC 2.5.1.29), encoded by COBRAProtein119 [Naga_100014g62] or COBRAProtein15 [Naga_100002g113].
- 3 Proton + 3 Reduced nicotinamide adenine dinucleotide phosphate + Geranylgeranyl diphosphate <=> 3 Nicotinamide adenine dinucleotide phosphate + Phytyl diphosphate in the chloroplast. geranylgeranyl diphosphate reductase (EC 1.3.1.83), encoded by COBRAProtein386 [Naga_100207g6]. KEGG R02063.
- Isopentenyl diphosphate + Geranyl diphosphate => Diphosphate + Farnesyl diphosphate in the chloroplast. (2e,6e)-farnesyl diphosphate synthase (EC 2.5.1.10), encoded by COBRAProtein143 [Naga_100019g42] or COBRAProtein15 [Naga_100002g113]. KEGG R02003.
- 2-Isopentenyl diphosphate + Isopentenyl diphosphate => Diphosphate + Geranyl diphosphate in the chloroplast. dimethylallyltranstransferase (EC 2.5.1.1), encoded by COBRAProtein487 [Naga_100813g4] or COBRAProtein275 [Naga_100072g15] or COBRAProtein37 [Naga_100004g170] or COBRAProtein15 [Naga_100002g113]. KEGG R01658.
- Proton + Reduced nicotinamide adenine dinucleotide phosphate + 1-Hydroxy-2-methyl-2-butenyl 4-diphosphate => Water + Nicotinamide adenine dinucleotide phosphate + 2-Isopentenyl diphosphate in the chloroplast. 1-hydroxy-2-methyl-2-(E)-butenyl 4-diphosphate reductase, encoded by COBRAProtein282 [Naga_100079g5]. KEGG R07219.